Model Exported from COBRA Toolbox (emilpaulitz/PCM): Fructose and mannose metabolism
Organism: Arabidopsis thaliana
9 reactions and 26 genes.

1. D-glyceraldehyde-3-phosphate aldose-ketose-isomerase (R01015), EC 5.3.1.1
   Glyceraldehyde 3-phosphate <-> Dihydroxyacetone phosphate  (chloroplast)
   Genes: LOC110897469 or LOC110923331 or lcl_NC_035449.2_prot_XP_022023148.1_2431

2. ATP:D-fructose 6-phosphotransferase (R00760), EC 2.7.1.1, 2.7.1.4
   Adenosine 5-triphosphate + H+, proton + D-Fructose -> Adenosine 5-diphosphate + D-Fructose 6-phosphate  (chloroplast)
   Genes: AT1G66430

3. ATP:D-fructose-6-phosphate 1-phosphotransferase (R00756), EC 2.7.1.11
   Adenosine 5-triphosphate + H+, proton + D-Fructose 6-phosphate -> Adenosine 5-diphosphate + Fructose 1,6-bisphosphate  (chloroplast)
   Genes: LOC110872796 or LOC110915118 or lcl_NC_035440.2_prot_XP_021977362.1_1738 or lcl_NC_035444.2_prot_XP_022015447.1_3247

4. D-mannose-6-phosphate aldose-ketose-isomerase (R00772), EC 5.3.1.8
   2 H+, proton + D-Mannose 6-phosphate <-> D-Fructose 6-phosphate  (chloroplast)
   Genes: Potri.004G099100 or Potri.017G115500
   Note: Evidence and GPR from Uniprot or BRENDA

5. D-mannose 6-phosphate 1,6-phosphomutase (R01818), EC 5.4.2.8
   2 H+, proton + D-Mannose 6-phosphate <-> D-Mannose 1-phosphate  (chloroplast)
   Genes: GRMZM2G067908_T02.CDS or GRMZM2G069676_T02.CDS or GRMZM2G067908_T01.CDS or GRMZM2G069676_T03.CDS or GRMZM2G069676_T01.CDS
   Note: Evidence and GPR from Uniprot or BRENDA

6. GTP:alpha-D-mannose-1-phosphate guanylyltransferase (R00885), EC 2.7.7.13
   Guanosine triphosphate + H+, proton + D-Mannose 1-phosphate -> Diphosphate, Pyrophosphate + GDP-mannose  (chloroplast)
   Note: Imported from aragem model, gpr from Uniprot

7. GDP-alpha-D-mannose 4,6-hydro-lyase (GDP-4-dehydro-alpha-D-rhamnose-forming); (R00888), EC 4.2.1.47
   GDP-mannose -> H2O, water + GDP-4-dehydro-6-deoxy-D-mannose  (chloroplast)
   Genes: Potri.005G116200 or Potri.007G013900 or GMD1
   Note: Evidence and GPR from Uniprot or BRENDA

8. GDP-L-fucose:NADP+ 4-oxidoreductase (3,5-epimerizing) (R05692), EC 1.1.1.271
   NADPH + H+, proton + GDP-4-dehydro-6-deoxy-D-mannose -> NADP+ + GDP-L-fucose  (chloroplast)
   Genes: A0A7G2DUG9
   Note: Imported from aragem model, gpr from Uniprot

9. GDP:D-mannose-1-phosphate guanylyltransferase (R00883), EC 2.7.7.22
   Guanosine diphosphate + H+, proton + D-Mannose 1-phosphate -> Orthophosphate + GDP-mannose  (chloroplast)
   Genes: Potri.008G060100 or Potri.010G198800 or Potri.008G006700 or Potri.006G090300 or Potri.001G355600 or Potri.011G087200 or Potri.017G126100
   Note: Evidence and GPR from Uniprot or BRENDA